1472761.0 (lanl/friendlyNets): Ubiquinone and other terpenoid-quinone biosynthesis
Organism: Enorma massiliensis
11 reactions and 3 genes.
The model file names no subsystems; reactions are grouped by the subsystem or pathway that their identifiers have in BiGG, VMH, KEGG or MetaCyc, so a group may be only a fragment of its pathway.

1. L-Tyrosine:2-oxoglutarate aminotransferase (rxn00527_c0), EC 2.6.1.1, 2.6.1.5, 2.6.1.57
   2-Oxoglutarate + L-Tyrosine <-> L-Glutamate + p-hydroxyphenylpyruvate  (cytosol)
   Genes: WP_087186705.1 or WP_087186987.1 or WP_087186987.1 or WP_087186987.1 or WP_019128081.1

2. chorismate pyruvate-lyase (4-hydroxybenzoate-forming) (rxn00966_c0), EC 4.1.3.40
   Chorismate -> 4-Hydroxybenzoate + Pyruvate  (cytosol)

3. all-trans-octaprenyl-diphosphate:4-hydroxybenzoate 3-octaprenyltransferase (rxn03893_c0), EC 2.5.1.-, 2.5.1.39
   4-Hydroxybenzoate + Farnesylfarnesylgeraniol -> 3-Octaprenyl-4-hydroxybenzoate + PPi + H+  (cytosol)

4. Chorismate hydroxymutase (rxn01258_c0), EC 5.4.4.2, 5.4.99.6
   Chorismate -> Isochorismate  (cytosol)

5. 2-succinyl-5-enolpyruvyl-6-hydroxy-3-cyclohexene-1-carboxylate synthase (rxn11702_c0), EC 2.2.1.9
   Isochorismate + 2-Oxoglutarate + H+ -> CO2 + 2-Succinyl-5-enolpyruvyl-6-hydroxy-3-cyclohexene-1-carboxylate  (cytosol)

6. 2-succinyl-6-hydroxy-2,4-cyclohexadiene-1-carboxylate synthase (rxn11703_c0), EC 4.2.99.20
   2-Succinyl-5-enolpyruvyl-6-hydroxy-3-cyclohexene-1-carboxylate -> SHCHC + Pyruvate  (cytosol)

7. (1R,6R)-6-hydroxy-2-succinylcyclohexa-2,4-diene-1-carboxylate hydrolyase (2-succinylbenzoate-forming) (rxn02832_c0), EC 4.2.1.113
   SHCHC -> H2O + Succinylbenzoate  (cytosol)

8. O-Succinylbenzoate:CoA ligase (AMP-forming) (rxn02831_c0), EC 6.2.1.26
   Succinylbenzoate + ATP + CoA -> PPi + AMP + H+ + Succinylbenzoyl-CoA  (cytosol)

9. rxn03396 (rxn03396_c0), EC 1.14.13.-
   2-Octaprenyl-6-methoxyphenol + NADPH + O2 -> H2O + NADP + H+ + 2-Octaprenyl-6-methoxy-1,4-benzoquinone  (cytosol)

10. rxn03397_c0, EC 2.1.1.201
   2-Octaprenyl-6-methoxy-1,4-benzoquinone + S-Adenosyl-L-methionine -> 2-Octaprenyl-3-methyl-6-methoxy-1,4-benzoquinone + S-Adenosyl-homocysteine + H+  (cytosol)

11. 2-Octaprenyl-3-methyl-6-methoxy-1,4-benzoquinone ,NADPH2:oxygen oxidoreductase (rxn04139_c0), EC 1.14.13.-
   O2 + NADPH + H+ + 2-Octaprenyl-3-methyl-6-methoxy-1,4-benzoquinone -> 2-Octaprenyl-3-methyl-5-hydroxy-6-methoxy-1,4-benzoquinone + H2O + NADP  (cytosol)

Genes: WP_087186705.1, WP_087186987.1, WP_019128081.1